Methionine and cysteine metabolism in Campylobacter upsaliensis JV21
Subsystem of AGORA2 Campylobacter upsaliensis JV21, a genome-scale metabolic model of Campylobacter upsaliensis JV21, version 2.01. It holds 3 reactions and 2 genes.

- L-cysteine + H2O -> Hydrogen sulfide + Ammonium + Pyruvate in the cytosol. Cysteine Desulfhydrase (EC 4.4.1.1), encoded by 888826.3.peg.415.
- L-cystathionine + H2O -> L-homocysteine + Ammonium + Pyruvate in the cytosol. cystathionine b-lyase (EC 4.4.1.8), encoded by 888826.3.415_18.peg.
- ATP + H2O + L-methionine -> S-Adenosyl-L-methionine + phosphate + Diphosphate in the cytosol. Methionine Adenosyltransferase (EC 2.5.1.6), no gene assigned.